One subsystem of iECS88_1305 (pascalaldo/bigg_models_data), a genome-scale metabolic model of an organism or community that the file does not name: 3 reactions and 1 gene.
The model file names no subsystems; reactions are grouped by the subsystem or pathway that their identifiers have in BiGG, VMH, KEGG or MetaCyc, so a group may be only a fragment of its pathway.

1. acyl-CoA dehydrogenase (hexanoyl-CoA), EC 1.3.1.44
   H+ + trans-Hex-2-enoyl-CoA + NADH => Hexanoyl-CoA (n-C6:0CoA) + NAD+  (cytosol)
   Genes: ECS88_0258

2. acyl-CoA dehydrogenase (octanoyl-CoA), EC 1.3.99.3
   NAD+ + Octanoyl-CoA (n-C8:0CoA) => H+ + NADH + trans-Oct-2-enoyl-CoA  (cytosol)
   Genes: ECS88_0258

3. acyl-CoA dehydrogenase (tetradecanoyl-CoA), EC 1.3.99.3
   NAD+ + Tetradecanoyl-CoA (n-C14:0CoA) => H+ + NADH + trans-Tetradec-2-enoyl-CoA  (cytosol)
   Genes: ECS88_0258

Subsystem: Fatty Acid Degradation